Organism: Acidaminococcus fermentans DSM 20731
Category: Metabolite Pathway / Metabolic
Propagated by homology from SMP0631217

## Summary
Phospholipids are membrane components in E. coli. The major phospholipids of E. coli are phosphatidylethanolamine, phosphatidylglycerol, and cardiolipin. All phospholipids contain sn-glycerol-3-phosphate esterified with fatty acids at the sn-1 and sn-2 positions. The reaction starts from a glycerone phosphate (dihydroxyacetone phosphate) produced in glycolysis. The glycerone phosphate is transformed into an sn-glycerol 3-phosphate (glycerol 3 phosphate) by NADPH-driven glycerol-3-phosphate dehydrogenase. sn-Glycerol 3-phosphate is transformed to a 1-acyl-sn-glycerol 3-phosphate (lysophosphatidic acid). This can be achieved by an sn-glycerol-3-phosphate acyltransferase that interacts either with a long-chain acyl-CoA or with an acyl-[acp]. The 1-acyl-sn-glycerol 3-phosphate is transformed into a 1,2-diacyl-sn-glycerol 3-phosphate (phosphatidic acid) through a 1-acylglycerol-3-phosphate O-acyltransferase. This compound is then converted into a CPD-diacylglycerol through a CTP phosphatidate cytididyltransferase. CPD-diacylglycerol can be transformed either into an L-1-phosphatidylserine or an L-1-phosphatidylglycerol-phosphate through a phosphatidylserine synthase or a phosphatidylglycerophosphate synthase, respectively. The L-1-phosphatidylserine transforms into L-1-phosphatidylethanolamine through a phosphatidylserine decarboxylase. On the other hand, L-1-phosphatidylglycerol-phosphate gets transformed into an L-1-phosphatidyl-glycerol through a phosphatidylglycerophosphatase. These 2 products combine to produce a cardiolipin and an ethanolamine. The L-1 phosphatidyl-glycerol can also interact with cardiolipin synthase resulting in a glycerol and a cardiolipin.

Pathway: Cardiolipin Biosynthesis CL(14:0(3-OH)/16:0/14:0(3-OH)/16:0) (SMP0676733)